Polyprenyl Metabolism in an organism or community that the file does not name
Subsystem of SRR9220012.asm1 (Gibbons-Lab/2021_microbiome_course_data), a genome-scale metabolic model of an organism or community that the file does not name. It holds 6 reactions and 4 genes.
The model file names no subsystems; reactions are grouped by the subsystem or pathway that their identifiers have in BiGG, VMH, KEGG or MetaCyc, so a group may be only a fragment of its pathway.

1. HMEDS
   2-C-methyl-D-erythritol 2,4-cyclodiphosphate + 2 Reduced ferredoxin → 2 Oxidized ferredoxin + H2O + Hmbpp c  (cytosol)
   Genes: k141_45_63

2. HMEDR
   2 H+ + Hmbpp c + NADH → H2O + Isopentenyl diphosphate + NAD+  (cytosol)
   Genes: k141_16_205

3. Decaprenyl synthase, EC 2.5.1.91
   Farnesyl diphosphate + 7 Isopentenyl diphosphate → All trans Decaprenyl diphosphate + 7 Diphosphate  (cytosol)
   Genes: k141_16_344 or k141_54_81

4. Undecaprenyl-diphosphate synthase
   All trans Decaprenyl diphosphate + Isopentenyl diphosphate + H+ → Diphosphate + Undecaprenyl diphosphate  (cytosol)
   Genes: k141_16_344

5. IPDPUDCT
   Geranylgeranyl diphosphate + 7 Isopentenyl diphosphate + H+ → 7 Diphosphate + Undecaprenyl diphosphate  (cytosol)
   Genes: k141_16_344

6. 2C-methyl-D-erythritol 2,4 cyclodiphosphate dehydratase
   2-C-methyl-D-erythritol 2,4-cyclodiphosphate + H+ → 1-hydroxy-2-methyl-2-(E)-butenyl 4-diphosphate + H2O  (cytosol)
   Genes: k141_45_63

Genes: k141_16_344, k141_54_81, k141_16_205, k141_45_63